One subsystem of ModelinRefCondition_pppg9 (SystemsBioinformatics/cbmpy), a genome-scale metabolic model of an organism or community that the file does not name: 3 reactions.
The model file names no subsystems; reactions are grouped by the subsystem or pathway that their identifiers have in BiGG, VMH, KEGG or MetaCyc, so a group may be only a fragment of its pathway.

1. methylglyoxal synthase, EC 4.2.3.3
   Dihydroxyacetone phosphate => Phosphate + Methylglyoxal  (cytosol)

2. lactoylglutathione lyase, EC 4.4.1.5
   Reduced glutathione + Methylglyoxal <=> (R)-S-Lactoylglutathione  (cytosol)

3. hydroxyacylglutathione hydrolase, EC 3.1.2.6
   H2O + (R)-S-Lactoylglutathione => H+ + Reduced glutathione + D-Lactate  (cytosol)

Subsystem: Methylglyoxal Metabolism